One subsystem of SRR9220227.asm1 (Gibbons-Lab/2021_microbiome_course_data), a genome-scale metabolic model of an organism or community that the file does not name: 5 reactions and 3 genes.
The model file names no subsystems; reactions are grouped by the subsystem or pathway that their identifiers have in BiGG, VMH, KEGG or MetaCyc, so a group may be only a fragment of its pathway.

1. Dihydropyrimidinase (5,6-dihydrouracil), EC 3.5.2.2
   5,6-dihydrouracil + H2O -> N-Carbamoyl-beta-alanine + H+  (cytosol)
   Genes: k141_283_68
   Rhea 16121, 16122; KEGG R02269; MetaNetX MNXR97432

2. B-ureidopropionase, EC 3.5.1.6
   N-Carbamoyl-beta-alanine + H2O + 2 H+ -> Beta-Alanine + CO2 + Ammonium  (cytosol)
   Rhea 11184, 11185; KEGG R00905; MetaNetX MNXR96347

3. Dihydropyrimidinase (dihydrothymine), EC 3.5.2.2
   5,6-Dihydrothymine + H2O -> 3-Ureidoisobutyrate + H+  (cytosol)
   Genes: k141_283_68
   Rhea 37335, 37336; MetaNetX MNXR97433

4. Dihydrouracil dehydrogenase (NADP), EC 1.3.1.2
   5,6-dihydrouracil + NADP+ <-> H+ + NADPH + Uracil  (cytosol)
   Genes: k141_280_29 or (k141_280_29 and k141_511_61)
   Rhea 18093, 18094; KEGG R00978; MetaNetX MNXR97814

5. Dihydrothymin dehydrogenase (NADP), EC 1.3.1.2
   5,6-Dihydrothymine + NADP+ <-> H+ + NADPH + Thymine  (cytosol)
   Genes: k141_280_29 or (k141_280_29 and k141_511_61)
   MetaNetX MNXR97815

Subsystem: Pyrimidine catabolism